One subsystem of AGORA2 Escherichia coli MP021017 3, a genome-scale metabolic model of Escherichia coli MP021017 3, version 2.01: 11 reactions and 23 genes.

reaction | equation | compartment | EC | gene rule | PMID
Alanyl Aminopeptidase (Cys-Gly) | L-cysteinylglycine + H2O => L-cysteine + Glycine | cytosol | 3.4.11.1, 3.4.11.2, 3.4.11.23, 3.4.13.-, 3.4.13.18 | (ECMP0210173_RS02195 or WP_001689301.1) or ECMP0210173_RS25020 or ECMP0210173_RS14185 or ECMP0210173_RS05830 or ECMP0210173_RS02530 or ECMP0210173_RS05285 or ECMP0210173_RS15065 or (ECMP0210173_RS00910 or ECMP0210173_RS05285) | -
Gamma-Glutamylcysteine Synthetase | ATP + L-cysteine + L-glutamate => ADP + gamma-L-Glutamyl-L-cysteine + H+ + phosphate | cytosol | 6.3.2.2 | WP_001130654.1 or ECMP0210173_RS16250 or WP_000611804.1 | -
Glutathione Synthetase | ATP + gamma-L-Glutamyl-L-cysteine + Glycine => ADP + Reduced glutathione + H+ + phosphate | cytosol | 6.3.2.3 | ECMP0210173_RS17815 or WP_001687905.1 | -
Glutathione: 15-HPETE oxidoreductase | 15(S)-HPETE(1-) + 2 Reduced glutathione <=> Oxidized glutathione + H2O + (15S)-15-Hydroxy-5,8,11-cis-13-trans-eicosatetraenoate | cytosol | - | ECMP0210173_RS10290 or WP_001410020.1 | -
glutathione disulfide reductase | 2 Reduced glutathione + NADP+ <=> Oxidized glutathione + H+ + NADPH | cytosol | 1.8.1.7 | WP_000160808.1 or ECMP0210173_RS20760 | -
Glutathione Peroxidase | 2 Reduced glutathione + Hydrogen peroxide => Oxidized glutathione + 2 H2O | cytosol | 1.11.1.9 | (WP_001410020.1 or ECMP0210173_RS10290) or (ECMP0210173_RS10290 or WP_001410020.1) | -
5-Oxoproline Amidohydrolase (ATP-Hydrolysing) (Ir) | 5-oxoprolinate + ATP + 2 H2O => ADP + L-glutamate + H+ + phosphate | cytosol | 3.5.2.9 | WP_000105566.1 or ECMP0210173_RS17760 | -
(5-Glutamyl)-peptide:amino-acid 5-glutamyltransferase | L-3-Cyanoalanine + L-glutamate + H+ <=> gamma-Glutamyl-beta-cyanoalanine + H2O | cytosol | 2.3.2.2 | WP_001690132.1 or ECMP0210173_RS20480 | -
(5-Glutamyl)-peptide:amino-acid 5-glutamyltransferase | L-3-Cyanoalanine + L-glutamate + 2 H+ => gamma-Glutamyl-3-aminopropiononitrile + CO2 + H2O | cytosol | 2.3.2.2 | ECMP0210173_RS20480 or WP_001690132.1 | -
Gamma-glutamyltransferase | L-cysteinylglycine + L-glutamate => Reduced glutathione + H2O | cytosol | 2.3.2.2 | ECMP0210173_RS20480 or WP_001690132.1 | -
trypanothione:hydroperoxide oxidoreductase | N1,N8-Bis(glutathionyl)spermidine + Hydroperoxide <=> H2O + ROH + Trypanothione disulfide | cytosol | - | WP_001068682.1 | -

Subsystem: Glutathione metabolism